Fatty Acid Degradation in Corynebacterium halotolerans 307 CHAL
Subsystem of EMBL GEMs Corynebacterium halotolerans 307 CHAL, a genome-scale metabolic model of Corynebacterium halotolerans 307 CHAL. It holds 3 reactions and 8 genes.
The model file names no subsystems; reactions are grouped by the subsystem or pathway that their identifiers have in BiGG, VMH, KEGG or MetaCyc, so a group may be only a fragment of its pathway.

- Crotonoyl-CoA + H+ + NADH -> Butanoyl-CoA + NAD+ in the cytosol. Acyl-CoA dehydrogenase (butanoyl-CoA) (EC 1.3.99.2), encoded by WP_048740319.1 or WP_048742488.1 or WP_048742799.1 or WP_048743204.1.
- H+ + Trans-Hex-2-enoyl-CoA + NADH -> Hexanoyl-CoA (n-C6:0CoA) + NAD+ in the cytosol. Acyl-CoA dehydrogenase (hexanoyl-CoA) (EC 1.3.1.44), encoded by WP_048742488.1 or WP_048742799.1.
- ATP + CoA + Tetradecanoate (n-C14:0) -> AMP + Diphosphate + Tetradecanoyl-CoA (n-C14:0CoA) in the cytosol. Fatty acid  CoA ligase  tetradecanoate, encoded by WP_048739975.1 or WP_048742780.1 or WP_053088056.1 or WP_082144597.1.